Biotin metabolism in Escherichia coli STEC DG131 3
Subsystem of AGORA2 Escherichia coli STEC DG131 3, a genome-scale metabolic model of Escherichia coli STEC DG131 3, version 2.01. It holds 17 reactions and 9 genes.

1. 8-amino-7-oxononanoate synthase, EC 2.3.1.47
   L-alanine + H+ + Pimeloyl-CoA <=> 8-Amino-7-oxononanoate + CO2 + CoA  (cytosol)

2. adenosylmethionine-8-amino-7-oxononanoate transaminase, EC 2.6.1.62
   8-Amino-7-oxononanoate + S-Adenosyl-L-methionine <=> S-Adenosyl-4-methylthio-2-oxobutanoate + 7,8-Diaminononanoate  (cytosol)
   Genes: 754086.3.1440.peg

3. dethiobiotin synthase, EC 6.3.3.3
   ATP + CO2 + 7,8-Diaminononanoate => ADP + Dethiobiotin + 3 H+ + phosphate  (cytosol)
   Genes: 754086.3.1444.peg or 754086.3.2656.peg

4. Biotin synthase, EC 2.8.1.6
   S-Adenosyl-L-methionine + Dethiobiotin + Sulfur => Biotin + 5-Deoxyadenosine + H+ + L-methionine  (cytosol)
   Genes: 754086.3.1441.peg

5. Biotin sulfoxide reductase, EC 1.-.-.-
   d-biotin d-sulfoxide + H+ + NADH => Biotin + H2O + NAD+  (cytosol)
   Genes: BD81_RS23400

6. Biotin sulfoxide reductase, EC 1.-.-.-
   d-biotin d-sulfoxide + H+ + NADPH => Biotin + H2O + NADP+  (cytosol)
   Genes: BD81_RS23400

7. biotin-carboxyl-carrier-protein:carbon-dioxide ligase (ADP-forming)
   Holocarboxylase (biotin covalent bound to Lys residue of apoC) + ATP + Bicarbonate => ADP + Carboxybiotin-carboxyl-carrier protein + H+ + phosphate  (cytosol)
   Genes: BD81_RS22005 and BD81_RS25950 and unknown gene and BD81_RS22000

8. Malonyl-CoA methyltransferase BioC, EC 2.1.1.197
   S-Adenosyl-L-methionine + Malonyl-CoA => S-Adenosyl-L-homocysteine + Malonyl-CoA methyl ester  (cytosol)

9. Malonyl-CoA condensation catalyzed by FabH
   H+ + Malonyl-[acyl-carrier protein] + Malonyl-CoA methyl ester => 3-ketoglutaryl-ACP methyl ester + CO2 + CoA  (cytosol)

10. 3-ketoacyl-ACP-reductase (FabG)
   3-ketoglutaryl-ACP methyl ester + H+ + NADPH => 3-hydroxyglutaryl-ACP methyl ester + NADP+  (cytosol)

11. 3-hydroxyacyl-ACP-dehydratase (FabZ)
   3-hydroxyglutaryl-ACP methyl ester => Enoylglutaryl-ACP methyl ester + H2O  (cytosol)

12. Enoyl-ACP-reductase (FabI)
   Enoylglutaryl-ACP methyl ester + H+ + NADPH => Glutaryl-ACP methyl ester + NADP+  (cytosol)

13. Glutaryl-ACP condensation catalyzed by FabB or FabF
   Glutaryl-ACP methyl ester + H+ + Malonyl-[acyl-carrier protein] => 3-ketopimeloyl-ACP methyl ester + acyl carrier protein + CO2  (cytosol)

14. 3-ketoacyl-ACP-reductase (FabG)
   3-ketopimeloyl-ACP methyl ester + H+ + NADPH => 3-hydroxypimeloyl-ACP methyl ester + NADP+  (cytosol)

15. 3-hydroxyacyl-ACP-dehydratase (FabZ)
   3-hydroxypimeloyl-ACP methyl ester => Enoylpimeloyl-ACP methyl ester + H2O  (cytosol)

16. Enoyl-ACP-reductase (FabI)
   Enoylpimeloyl-ACP methyl ester + H+ + NADPH => NADP+ + Pimeloyl-ACP methyl ester  (cytosol)

17. Cleavage of ester from pimeloyl-ACP methyl ester (BioH), EC 3.1.1.85
   H2O + Pimeloyl-ACP methyl ester => H+ + methanol + Pimeloyl-ACP  (cytosol)
   Genes: 754086.3.4562_4.peg